1496.3126.PATRIC.KEGGprot.bhi (csbl/cdifficile_diet_interactions): Riboflavin metabolism
Organism: an organism or community that the file does not name
10 reactions and 15 genes.
The model file names no subsystems; reactions are grouped by the subsystem or pathway that their identifiers have in BiGG, VMH, KEGG or MetaCyc, so a group may be only a fragment of its pathway.
Gene identifiers with a prefix, such as vhl:BME96_15615, appear to be sequence matches in KEGG and can belong to other species.

- 5-Amino-6--5-phosphoribitylaminouracil + H2O -> 4--1-D-Ribitylamino-5-aminouracil + Phosphate in the cytosol. 5-amino-6-(5-phosphoribitylamino)uracil phosphatase (EC 3.1.3.-, 3.1.3.104), encoded by vhl:BME96_15615 or sje:AAV35_001515 or bso:BSNT_06749 or erm:EYR00_04730 or ebm:SG0102_09960 or bha:BH0497 or fpd:CTM68_09610.
- 3-4-dihydroxy-2-butanone4-phosphate + 4--1-D-Ribitylamino-5-aminouracil -> 6-7-Dimethyl-8--1-D-ribityllumazine + 2 H2O + Phosphate + H+ in the cytosol. 5-amino-6-(D-ribitylamino)uracil butanedionetransferase (EC 2.5.1.78), encoded by cdc:CD196_1620.
- H+ + 2 6-7-Dimethyl-8--1-D-ribityllumazine -> Riboflavin + 4--1-D-Ribitylamino-5-aminouracil in the cytosol. 6,7-Dimethyl-8-(1-D-ribityl)lumazine:6,7-dimethyl-8-(1-D-ribityl) (EC 2.5.1.9), encoded by cdf:CD630_16990.
- Riboflavin + ATP <-> ADP + FMN in the cytosol. ATP:riboflavin 5'-phosphotransferase (EC 2.7.1.26), encoded by cdc:CD196_1177 or fsa:C5Q98_01020 or sbr:SY1_23010.
- ATP + FMN -> PPi + FAD in the cytosol. ATP:FMN adenylyltransferase (EC 2.7.7.2), encoded by cdc:CD196_1177 or fsa:C5Q98_01020 or sbr:SY1_23010.
- H2O + FMN -> Phosphate + H+ + Riboflavin in the cytosol. Fmn Hydrolase (EC 3.1.3.-, 3.1.3.102, 3.1.3.2), encoded by erm:EYR00_04730 or ebm:SG0102_09960.
- NADP + 5-Amino-6--5-phosphoribitylaminouracil <-> NADPH + H+ + 5-Amino-6--5-phosphoribosylaminouracil in the cytosol. 5-Amino-6-(5-Phosphoribitylamino)Uracil:Nadp+ 1'-Oxidoreductase (EC 1.1.1.193), encoded by cdc:CD196_1623.
- D-Ribulose5-phosphate -> Formate + H+ + 3-4-dihydroxy-2-butanone4-phosphate in the cytosol. 3,4-Dihydroxy-2-butanone 4-phosphate synthase (EC 4.1.99.12), encoded by cdf:CD630_16980.
- 3 H2O + GTP -> PPi + Formate + 3 H+ + 2,5-Diamino-6-(5'-phosphoribosylamino)-4-pyrimidineone in the cytosol. GTP 7,8-8,9-dihydrolase (diphosphate-forming) (EC 3.5.4.25), encoded by cdf:CD630_16980 or arn:CGK93_10245.
- 2,5-Diamino-6-(5'-phosphoribosylamino)-4-pyrimidineone + H2O + H+ -> 5-Amino-6--5-phosphoribosylaminouracil + NH3 in the cytosol. 2,5-Diamino-6-hydroxy-4-(5-phosphoribosylamino)-pyrimidine 2-aminohydrolase (EC 3.5.4.26), encoded by cdc:CD196_1623.

Genes: vhl:BME96_15615, sje:AAV35_001515, bso:BSNT_06749, erm:EYR00_04730, ebm:SG0102_09960, bha:BH0497, fpd:CTM68_09610, cdc:CD196_1620, cdc:CD196_1177, fsa:C5Q98_01020, sbr:SY1_23010, cdc:CD196_1623, cdf:CD630_16990, cdf:CD630_16980, arn:CGK93_10245